RNA polymerase - Alteromonas sp. RKMC-009
KEGG pathway alr03020
Organism: Alteromonas sp. RKMC-009 (Prokaryotes > Bacteria > other Gammaproteobacteria > Alteromonas)
Projected from a reference pathway through KEGG orthologs, so not all of it need apply to this organism.
Class: Genetic Information Processing > Transcription

Genes:
  rpoB (DS731_18080): DNA-directed RNA polymerase subunit beta [K03043; EC 2.7.7.6]
  rpoC (DS731_18075): DNA-directed RNA polymerase subunit beta' [K03046; EC 2.7.7.6]
  rpoA (DS731_02645): DNA-directed RNA polymerase subunit alpha [K03040; EC 2.7.7.6]
  rpoZ (DS731_01980): DNA-directed RNA polymerase subunit omega [K03060; EC 2.7.7.6]
